A KEGG organism pathway
Organism: Bacillus thuringiensis YBT-1518 (Prokaryotes > Bacteria > Bacilli > Bacillus)
Genes are placed on KEGG's reference pathway by orthology. The organism may not use every step.

Reactions:
- (3S)-3-Hydroxyadipyl-CoA => 3-Oxoadipyl-CoA. (3S)-3-Hydroxyadipyl-CoA + NAD+ <=> 3-Oxoadipyl-CoA + NADH + H+ (R06941, EC 1.1.1.157). Catalysed by 3-hydroxybutyryl-CoA dehydrogenase: YBT1518_30055.
- Phenylpyruvate <=> L-Phenylalanine. L-Phenylalanine + 2-Oxoglutarate <=> Phenylpyruvate + L-Glutamate (R00694, EC 2.6.1.1, 2.6.1.9). Catalysed by aspartate aminotransferase: YBT1518_08760; histidinol-phosphate aminotransferase: YBT1518_08620, YBT1518_16270.
- Phenylpyruvate => 2-Hydroxyphenylacetate. Phenylpyruvate + Oxygen <=> 2-Hydroxyphenylacetate + CO2 (R01372, EC 1.13.11.27). Catalysed by 4-hydroxyphenylpyruvate dioxygenase: YBT1518_01130.
- D-Phenylalanine <=> Phenylpyruvate. D-Phenylalanine + 2-Oxoglutarate <=> Phenylpyruvate + D-Glutamate (R01582, EC 2.6.1.21). Catalysed by D-alanine transaminase: YBT1518_12280, YBT1518_29455.
- 2-Phenylacetamide => Phenylacetic acid. 2-Phenylacetamide + H2O <=> Phenylacetic acid + Ammonia (R02540, EC 3.5.1.4). Catalysed by amidase: YBT1518_03915, YBT1518_10710, YBT1518_11435, YBT1518_14300, YBT1518_32160.
- Phenethylamine <=> Phenylacetaldehyde. Phenethylamine + Oxygen + H2O <=> Phenylacetaldehyde + Ammonia + Hydrogen peroxide (R02613, EC 1.4.3.4). Catalysed by monoamine oxidase: YBT1518_10725, YBT1518_11220.
- L-Phenylalanine => L-Tyrosine. Tetrahydrobiopterin + L-Phenylalanine + Oxygen <=> Dihydrobiopterin + L-Tyrosine + H2O (R01795, EC 1.14.16.1). Catalysed by phenylalanine-4-hydroxylase: YBT1518_24245.

This pathway is Phenylalanine metabolism - Bacillus thuringiensis YBT-1518.
KEGG pathway bthu00360
Class: Metabolism > Amino acid metabolism
